One subsystem of bin1 (pavan-kumar-s/community_modelling), a genome-scale metabolic model of an organism or community that the file does not name: 21 reactions and 6 genes.

- ATP + 2'-Deoxy-5-hydroxymethylcytidine-5'-diphosphate ⇌ ADP + 2'-Deoxy-5-hydroxymethylcytidine-5'-triphosphate in the cytosol. ATP:2'-deoxy-5-hydroxymethylcytidine-5'-diphosphate phosphotransferase (EC 2.7.4.6), encoded by NODE_17_90455_90033.
- ATP + UDP ⇌ ADP + UTP in the cytosol. ATP:UDP phosphotransferase (EC 2.7.4.6), encoded by NODE_17_90455_90033.
- H+ + Formate + UTP → H2O + CO2 + dUTP in the cytosol. Anaerobic Uridine desoxribonucleotide-triphosphate reductase (EC 1.1.98.6), encoded by NODE_7_240242_238137.
- ATP + dUDP ⇌ ADP + dUTP in the cytosol. ATP:dUDP phosphotransferase (EC 2.7.4.6), encoded by NODE_17_90455_90033.
- ATP + GDP ⇌ ADP + GTP in the cytosol. ATP:GDP phosphotransferase (EC 2.7.4.6), encoded by NODE_17_90455_90033.
- ATP + NDP ⇌ ADP + NTP in the cytosol. ATP:nucleoside-diphosphate phosphotransferase (EC 2.7.4.6), encoded by NODE_17_90455_90033.
- ATP + CDP ⇌ ADP + CTP in the cytosol. ATP:CDP phosphotransferase (EC 2.7.4.6), encoded by NODE_17_90455_90033.
- H+ + Formate + CTP → H2O + CO2 + dCTP in the cytosol. Anaerobic Cytosine desoxribonucleotide-triphosphate reductase (EC 1.1.98.6), encoded by NODE_7_240242_238137.
- ATP + dCDP ⇌ ADP + dCTP in the cytosol. ATP:dCDP phosphotransferase (EC 2.7.4.6), encoded by NODE_17_90455_90033.
- ATP + IDP ⇌ ADP + ITP in the cytosol. ATP:IDP phosphotransferase (EC 2.7.4.6), encoded by NODE_17_90455_90033.
- ATP + dTDP ⇌ ADP + TTP in the cytosol. ATP:dTDP phosphotransferase (EC 2.7.4.6), encoded by NODE_17_90455_90033.
- ATP + dIDP ⇌ ADP + dITP in the cytosol. ATP:dIDP phosphotransferase (EC 2.7.4.6), encoded by NODE_17_90455_90033.
- H+ + ATP + Formate → H2O + CO2 + dATP in the cytosol. Anaerobic Adenosine desoxribonucleotide-triphosphate reductase (EC 1.1.98.6), encoded by NODE_7_240242_238137.
- ATP + dADP ⇌ ADP + dATP in the cytosol. ATP:dADP phosphotransferase (EC 2.7.4.6), encoded by NODE_17_90455_90033.
- H+ + Formate + GTP → H2O + CO2 + dGTP in the cytosol. Anaerobic Guanine desoxribonucleotide-triphosphate reductase (EC 1.1.98.6), encoded by NODE_7_240242_238137.
- ATP + dGDP ⇌ ADP + dGTP in the cytosol. ATP:dGDP phosphotransferase (EC 2.7.4.6), encoded by NODE_17_90455_90033.
- ADP + trdrd → H2O + dADP + trdox in the cytosol. 2'-Deoxyadenosine 5'-diphosphate:oxidized-thioredoxin 2'-oxidoreductase (EC 1.17.4.1), encoded by (NODE_1_116859_114577 or NODE_2_76332_78473) and (NODE_1_114473_113346 or NODE_2_78496_79446).
- H2O + trdox + 2'-Deoxyribonucleoside diphosphate ⇌ trdrd + Ribonucleoside diphosphate in the cytosol. 2'-Deoxyribonucleoside diphosphate:oxidized-thioredoxin 2'-oxidoreductase (EC 1.17.4.1), encoded by (NODE_1_116859_114577 or NODE_2_76332_78473) and (NODE_1_114473_113346 or NODE_2_78496_79446).
- GDP + trdrd → H2O + dGDP + trdox in the cytosol. 2'-Deoxyguanosine 5'-diphosphate:oxidized-thioredoxin 2'-oxidoreductase (EC 1.17.4.1), encoded by (NODE_1_116859_114577 or NODE_2_76332_78473) and (NODE_1_114473_113346 or NODE_2_78496_79446).
- UDP + trdrd → H2O + dUDP + trdox in the cytosol. 2'-Deoxyuridine 5'-diphosphate:oxidized-thioredoxin 2'-oxidoreductase (EC 1.17.4.1), encoded by (NODE_1_116859_114577 or NODE_2_76332_78473) and (NODE_1_114473_113346 or NODE_2_78496_79446).
- CDP + trdrd → H2O + dCDP + trdox in the cytosol. 2'-Deoxycytidine diphosphate:oxidized-thioredoxin 2'-oxidoreductase (EC 1.17.4.1), encoded by (NODE_1_116859_114577 or NODE_2_76332_78473) and (NODE_1_114473_113346 or NODE_2_78496_79446).

Genes: NODE_17_90455_90033, NODE_1_116859_114577, NODE_2_76332_78473, NODE_1_114473_113346, NODE_2_78496_79446, NODE_7_240242_238137

Subsystem: guanosine deoxyribonucleotides de novo biosynthesis II